One subsystem of AGORA2 Staphylococcus aureus subsp aureus 71193, a genome-scale metabolic model of Staphylococcus aureus subsp aureus 71193, version 2.01: 4 reactions and 4 genes.

reaction | equation | compartment | EC | gene rule | PMID
Adenine Phosphoribosyltransferase | Adenine + 5-Phospho-alpha-D-ribose 1-diphosphate -> AMP + Diphosphate | cytosol | 2.4.2.7, 2.4.2.8 | ST398NM01_RS07725 | -
Guanine Phosphoribosyltransferase | Guanine + 5-Phospho-alpha-D-ribose 1-diphosphate -> GMP + Diphosphate | cytosol | 2.4.2.22, 2.4.2.7, 2.4.2.8 | ST398NM01_RS02245 | -
Hypoxanthine Phosphoribosyltransferase (Hypoxanthine) | Hypoxanthine + 5-Phospho-alpha-D-ribose 1-diphosphate -> IMP + Diphosphate | cytosol | 2.4.2.8 | ST398NM01_RS02245 | -
uracil phosphoribosyltransferase | 5-Phospho-alpha-D-ribose 1-diphosphate + uracil -> Diphosphate + UMP | cytosol | 2.4.2.9 | ST398NM01_RS05410 and (ST398NM01_RS05410 or ST398NM01_RS10345) | -

Genes: ST398NM01_RS07725, ST398NM01_RS02245, ST398NM01_RS05410, ST398NM01_RS10345

Subsystem: Nucleotide salvage pathway